One subsystem of 1219382.0 (lanl/friendlyNets), a genome-scale metabolic model of Acinetobacter nectaris: 18 reactions and 17 genes.
The model file names no subsystems; reactions are grouped by the subsystem or pathway that their identifiers have in BiGG, VMH, KEGG or MetaCyc, so a group may be only a fragment of its pathway.

reaction | equation | compartment | EC | gene rule | PMID
N2-succinyl-L-ornithine:2-oxoglutarate 5-aminotransferase | N2-Succinyl-L-ornithine + 2-Oxoglutarate ⇌ N-Succinyl-L-glutamate 5-semialdehyde + L-Glutamate | cytosol | 2.6.1.13, 2.6.1.81 | MCF9045695.1 | -
ATP:L-glutamate 5-phosphotransferase | ATP + L-Glutamate → L-Glutamyl 5-phosphate + ADP | cytosol | 2.7.2.11 | MCF9045382.1 | -
L-glutamate-5-semialdehyde:NADP+ 5-oxidoreductase (phosphorylating) | NADPH + H+ + L-Glutamyl 5-phosphate → L-Glutamate5-semialdehyde + NADP + Phosphate | cytosol | 1.2.1.41 | MCF9046477.1 | -
L-Glutamate 5-semialdehyde:NAD+ oxidoreductase | H2O + NAD + L-Glutamate5-semialdehyde → NADH + L-Glutamate + 2 H+ | cytosol | 1.2.1.88, 1.5.1.12 | MCF9045846.1 | -
Acetyl-CoA:L-glutamate N-acetyltransferase | Acetyl-CoA + L-Glutamate → N-Acetyl-L-glutamate + CoA + H+ | cytosol | 2.3.1.1 | MCF9047303.1 or MCF9046976.1 or MCF9047214.1 or MCF9045663.1 or MCF9046192.1 or MCF9046542.1 | -
N2-Acetyl-L-ornithine:L-glutamate N-acetyltransferase | N-Acetylornithine + L-Glutamate ⇌ Ornithine + N-Acetyl-L-glutamate | cytosol | 2.3.1.35 | MCF9047303.1 | -
Carbamoyl-phosphate:L-ornithine carbamoyltransferase | Ornithine + Carbamoylphosphate → Phosphate + H+ + Citrulline | cytosol | 2.1.3.3 | MCF9046033.1 | -
ATP:N-acetyl-L-glutamate 5-phosphotransferase | ATP + N-Acetyl-L-glutamate ⇌ n-acetylglutamyl-phosphate + ADP | cytosol | 2.7.2.8 | MCF9047026.1 | -
N-acetyl-L-glutamate-5-semialdehyde:NADP+ 5-oxidoreductase (phosphrylating) | NADPH + H+ + n-acetylglutamyl-phosphate → 2-Acetamido-5-oxopentanoate + NADP + Phosphate | cytosol | 1.2.1.38 | MCF9045397.1 | -
L-glutamate 5-semialdehyde dehydratase (spontaneous) | L-Glutamate5-semialdehyde → H2O + H+ + 1-Pyrroline-5-carboxylate | cytosol | - | - | -
Proline dehydrogenase | FAD + L-Proline ⇌ 1-Pyrroline-5-carboxylate + FADH2 | cytosol | 1.5.99.8 | MCF9045846.1 | -
L-Proline:NADP+ 5-oxidoreductase | NADP + L-Proline ⇌ NADPH + 2 H+ + 1-Pyrroline-5-carboxylate | cytosol | 1.5.1.2 | MCF9046066.1 or MCF9046293.1 | -
L-Proline:NAD+ 5-oxidoreductase | NAD + L-Proline ⇌ NADH + 2 H+ + 1-Pyrroline-5-carboxylate | cytosol | 1.5.1.2 | MCF9046066.1 or MCF9046293.1 | -
4-Aminobutyraldehyde:NAD+ oxidoreductase | 4-Aminobutanal + H2O + NADP → NADPH + 2 H+ + GABA | cytosol | 1.2.1.3 | MCF9045295.1 | -
4-aminobutanal:NAD+ 1-oxidoreductase | H2O + NAD + 4-Aminobutanal → NADH + 2 H+ + GABA | cytosol | 1.2.1.-, 1.2.1.19, 1.2.1.3 | MCF9045295.1 | -
Urea-1-carboxylate amidohydrolase | Allophanate + H2O + 3 H+ → 2 CO2 + 2 NH3 | cytosol | 3.5.1.54 | MCF9045895.1 | -
carboxyspermidine:NADP+ oxidoreductase | NADPH + H+ + Putrescine + L-Aspartate4-semialdehyde → H2O + NADP + (2S)-2-amino-5-[(3-aminopropyl)amino]pentanoate | cytosol | 1.5.1.-, 1.5.1.43 | - | -
carboxyspermidine carboxy-lyase (spermidine-forming) | (2S)-2-amino-5-[(3-aminopropyl)amino]pentanoate + H+ → CO2 + Spermidine | cytosol | 4.1.1.-, 4.1.1.96 | - | -

Subsystem: Arginine and proline metabolism